Coenzyme A Biosynthesis in an organism or community that the file does not name
Subsystem of 2015_10_06_model (marichards/methanococcus), a genome-scale metabolic model of an organism or community that the file does not name. It holds 9 reactions and 7 genes.

- H+ + L-Aspartate -> CO2 + beta-Alanine in the cytosol. L-Aspartate 1-carboxy-lyase (EC 4.1.1.11, 4.1.1.15), no gene assigned.
- ATP + Pantoate + beta-Alanine -> PPi + AMP + PAN in the cytosol. (R)-Pantoate:beta-alanine ligase (AMP-forming) (EC 6.3.2.1), encoded by mmp0087.
- ATP + PAN <-> ADP + 4-phosphopantothenate in the cytosol. ATP:pantothenate 4'-phosphotransferase (EC 2.7.1.33), encoded by mmp0398.
- CTP + L-Cysteine + 4-phosphopantothenate -> CMP + PPi + (R)-4'-Phosphopantothenoyl-L-cysteine in the cytosol. phosphopantothenate-cysteine ligase (EC 6.3.2.5), encoded by mmp0204 or mmp1606.
- H+ + (R)-4'-Phosphopantothenoyl-L-cysteine -> CO2 + Phosphopantetheine in the cytosol. N-[(R)-4'-Phosphopantothenoyl]-L-cysteine carboxy-lyase (EC 4.1.1.36), encoded by (mmp0204 or mmp1606) and (mmp0204 or mmp1606).
- ATP + Phosphopantetheine <-> PPi + Dephospho-CoA in the cytosol. ATP:pantetheine-4'-phosphate adenylyltransferase (EC 2.7.7.3), encoded by mmp1093.
- ATP + Dephospho-CoA -> CoA + ADP in the cytosol. ATP:dephospho-CoA 3'-phosphotransferase (EC 2.7.1.24), encoded by mmp1071 or mmp1282.
- ATP + L-Cysteine + 4-phosphopantothenate -> PPi + (R)-4'-Phosphopantothenoyl-L-cysteine + AMP in the cytosol. (R)-4'-Phosphopantothenate:L-cysteine ligase (EC 6.3.2.5), encoded by mmp0204 or mmp1606.
- H2O + 3-Methyl-2-oxobutanoate + 5,10-Methylenetetrahydromethanopterin <-> H4MPT + 2-Dehydropantoate in the cytosol. 5,10-Methylenetetrahydromethanopterin 3-Methyl-2-oxobutanoate methyltransferase, no gene assigned.